One subsystem of Mus musculus (SchroederLabWSU/ecMMU1868-TPS), a genome-scale metabolic model of Mus musculus: 46 reactions and 29 genes.

1. Glyoxylate oxidase
   Glyoxylate + H2O + NAD+ + 0.0221931 prot_A0A1B0GQX5 -> 2 H+ + NADH + Oxalate  (cytoplasm)
   Genes: Ldha

2. Glyoxylate oxidase
   Glyoxylate + H2O + NAD+ + 0.735765 prot_A0A140LHE8 -> 2 H+ + NADH + Oxalate  (cytoplasm)
   Genes: Uevld

3. Glyoxylate oxidase
   Glyoxylate + H2O + NAD+ + 0.0212487 prot_A0A0N4SVV8 + 0.0221931 prot_A0A1B0GQX5 -> 2 H+ + NADH + Oxalate  (cytoplasm)
   Genes: Ldhb and Ldha

4. Glyoxylate oxidase
   Glyoxylate + H2O + NAD+ + 0.00960148 prot_Q7TNG8 -> 2 H+ + NADH + Oxalate  (cytoplasm)
   Genes: Ldhd

5. Glyoxylate oxidase
   Glyoxylate + H2O + NAD+ + 0.0422433 prot_Q8BVP2 -> 2 H+ + NADH + Oxalate  (cytoplasm)
   Genes: Ldhal6b

6. Glyoxylate oxidase
   Glyoxylate + H2O + NAD+ + 0.0212487 prot_A0A0N4SVV8 -> 2 H+ + NADH + Oxalate  (cytoplasm)
   Genes: Ldhb

7. Glyoxylate oxidase
   Glyoxylate + H2O + NAD+ + 0.0252944 prot_D3YVR7 -> 2 H+ + NADH + Oxalate  (cytoplasm)
   Genes: Ldhc

8. Glycolate dehydrogenase (NADP), EC 1.1.1.79
   Glyoxylate + H+ + NADPH + 816.787 prot_B0R075 -> Glycolate + NADP+  (cytoplasm)
   Genes: Grhpr

9. Glycolate dehydrogenase (NADP), mitochondrial, EC 1.1.1.79
   Glyoxylate [mitochondrion] + H+ [mitochondrion] + NADPH [mitochondrion] + 0.912804 prot_standard [cytoplasm] -> Glycolate [mitochondrion] + NADP+ [mitochondrion]

10. (S)-2-hydroxy-acid oxidase, EC 1.1.3.15
   Glycolate [peroxisome] + Oxygen [peroxisome] + 0.344311 prot_Q3UNU6 [cytoplasm] -> Glyoxylate [peroxisome] + Hydrogen Peroxide [peroxisome]
   Genes: Hao2

11. Glyoxylate oxidase, peroxisomal, EC 1.2.3.5
   Glyoxylate [peroxisome] + H2O [peroxisome] + Oxygen [peroxisome] + 13.7219 prot_Q3UEE8 [cytoplasm] -> Hydrogen Peroxide [peroxisome] + H+ [peroxisome] + Oxalate [peroxisome]
   Genes: Hao1

12. Glyoxylate oxidase, peroxisomal, EC 1.2.3.5
   Glyoxylate [peroxisome] + H2O [peroxisome] + Oxygen [peroxisome] + 12.9428 prot_Q3UNU6 [cytoplasm] -> Hydrogen Peroxide [peroxisome] + H+ [peroxisome] + Oxalate [peroxisome]
   Genes: Hao2

13. (S)-2-hydroxy-acid oxidase, EC 1.1.3.15
   Glycolate [peroxisome] + Oxygen [peroxisome] + 0.365037 prot_Q3UEE8 [cytoplasm] -> Glyoxylate [peroxisome] + Hydrogen Peroxide [peroxisome]
   Genes: Hao1

14. Hydroxypyruvate decarboxylase, EC 4.1.1.40
   H+ + 3-Hydroxypyruvate + 0.912804 prot_standard -> CO2 + Glycolaldehyde  (cytoplasm)

15. D-Fructose 1-phosphate D-glyceraldehyde-3-phosphate-lyase (reversible), EC 4.1.2.19
   Dihydroxyacetone Phosphate + Glycolaldehyde + 6266.67 prot_A6ZI44 -> D-Xylulose 1-Phosphate  (cytoplasm)
   Genes: Aldoa

16. D-Fructose 1-phosphate D-glyceraldehyde-3-phosphate-lyase, EC 4.1.2.19
   0.209939 prot_A6ZI44 + D-Xylulose 1-Phosphate -> Dihydroxyacetone Phosphate + Glycolaldehyde  (cytoplasm)
   Genes: Aldoa

17. D-Fructose 1-phosphate D-glyceraldehyde-3-phosphate-lyase (reversible), EC 4.1.2.19
   Dihydroxyacetone Phosphate + Glycolaldehyde + 5489.03 prot_Q3TJ66 -> D-Xylulose 1-Phosphate  (cytoplasm)
   Genes: Aldob

18. D-Fructose 1-phosphate D-glyceraldehyde-3-phosphate-lyase, EC 4.1.2.19
   0.183887 prot_Q3TJ66 + D-Xylulose 1-Phosphate -> Dihydroxyacetone Phosphate + Glycolaldehyde  (cytoplasm)
   Genes: Aldob

19. D-Fructose 1-phosphate D-glyceraldehyde-3-phosphate-lyase (reversible), EC 4.1.2.19
   Dihydroxyacetone Phosphate + Glycolaldehyde + 5471.53 prot_P05063 -> D-Xylulose 1-Phosphate  (cytoplasm)
   Genes: Aldoc

20. D-Fructose 1-phosphate D-glyceraldehyde-3-phosphate-lyase, EC 4.1.2.19
   0.183301 prot_P05063 + D-Xylulose 1-Phosphate -> Dihydroxyacetone Phosphate + Glycolaldehyde  (cytoplasm)
   Genes: Aldoc

21. Glycolaldehyde dehydrogenase, EC 1.2.1.21
   Glycolaldehyde + H2O + NAD+ + 0.486927 prot_B7ZN13 -> Glycolate + 2 H+ + NADH  (cytoplasm)
   Genes: Aldh3a1

22. Glycolaldehyde dehydrogenase, EC 1.2.1.21
   Glycolaldehyde + H2O + NAD+ + 3.24983 prot_Q3UIA4 -> Glycolate + 2 H+ + NADH  (cytoplasm)
   Genes: Aldh1a3

23. Glycolaldehyde dehydrogenase, EC 1.2.1.21
   Glycolaldehyde + H2O + NAD+ + 12.3919 prot_A7VL18 -> Glycolate + 2 H+ + NADH  (cytoplasm)
   Genes: Aldh9a1

24. Glycolaldehyde dehydrogenase, EC 1.2.1.21
   Glycolaldehyde + H2O + NAD+ + 3.27697 prot_Q62148 -> Glycolate + 2 H+ + NADH  (cytoplasm)
   Genes: Aldh1a2

25. Glycolaldehyde dehydrogenase, EC 1.2.1.21
   Glycolaldehyde + H2O + NAD+ + 5.12172 prot_B1ATI0 -> Glycolate + 2 H+ + NADH  (cytoplasm)
   Genes: Aldh3a2

26. Glycolaldehyde dehydrogenase, EC 1.2.1.21
   Glycolaldehyde + H2O + NAD+ + 0.630674 prot_A0A087WS45 -> Glycolate + 2 H+ + NADH  (cytoplasm)
   Genes: Aldh3b3

27. Glycolaldehyde dehydrogenase, EC 1.2.1.21
   Glycolaldehyde + H2O + NAD+ + 12.2646 prot_E9Q3E1 -> Glycolate + 2 H+ + NADH  (cytoplasm)
   Genes: Aldh3b2

28. Glycolaldehyde dehydrogenase, EC 1.2.1.21
   Glycolaldehyde + H2O + NAD+ + 1.68194 prot_Q3TX25 -> Glycolate + 2 H+ + NADH  (cytoplasm)
   Genes: Aldh3b1

29. Glycolaldehyde dehydrogenase, EC 1.2.1.21
   Glycolaldehyde + H2O + NAD+ + 12.6083 prot_P24549 -> Glycolate + 2 H+ + NADH  (cytoplasm)
   Genes: Aldh1a1

30. Glycolaldehyde dehydrogenase, EC 1.2.1.21
   Glycolaldehyde + H2O + NAD+ + 3.11991 prot_E9Q1G1 -> Glycolate + 2 H+ + NADH  (cytoplasm)
   Genes: Aldh7a1

31. Hydroxypyruvate decarboxylase, mitochondria, EC 4.1.1.40
   H+ [mitochondrion] + 3-Hydroxypyruvate [mitochondrion] + 0.912804 prot_standard [cytoplasm] -> CO2 [mitochondrion] + Glycolaldehyde [mitochondrion]

32. Glycolaldehyde dehydrogenase, mitochondrial, EC 1.2.1.21
   Glycolaldehyde [mitochondrion] + H2O [mitochondrion] + NAD+ [mitochondrion] + 1.7579 prot_A0A1Y7VJ32 [cytoplasm] -> Glycolate [mitochondrion] + 2 H+ [mitochondrion] + NADH [mitochondrion]
   Genes: Aldh6a1

33. Glycolaldehyde dehydrogenase, mitochondrial, EC 1.2.1.21
   Glycolaldehyde [mitochondrion] + H2O [mitochondrion] + NAD+ [mitochondrion] + 0.225314 prot_B2RS41 [cytoplasm] -> Glycolate [mitochondrion] + 2 H+ [mitochondrion] + NADH [mitochondrion]
   Genes: Aldh5a1

34. Glycolaldehyde dehydrogenase, mitochondrial, EC 1.2.1.21
   Glycolaldehyde [mitochondrion] + H2O [mitochondrion] + NAD+ [mitochondrion] + 0.113814 prot_Q6P9Q7 [cytoplasm] -> Glycolate [mitochondrion] + 2 H+ [mitochondrion] + NADH [mitochondrion]
   Genes: Aldh4a1

35. Glycolaldehyde dehydrogenase, mitochondrial, EC 1.2.1.21
   Glycolaldehyde [mitochondrion] + H2O [mitochondrion] + NAD+ [mitochondrion] + 3.85007 prot_D3Z0B4 [cytoplasm] -> Glycolate [mitochondrion] + 2 H+ [mitochondrion] + NADH [mitochondrion]
   Genes: Aldh18a1

36. Glycolaldehyde dehydrogenase, mitochondrial, EC 1.2.1.21
   Glycolaldehyde [mitochondrion] + H2O [mitochondrion] + NAD+ [mitochondrion] + 0.115055 prot_A0A0G2JF60 [cytoplasm] -> Glycolate [mitochondrion] + 2 H+ [mitochondrion] + NADH [mitochondrion]
   Genes: Aldh2

37. Glycolaldehyde dehydrogenase, mitochondrial, EC 1.2.1.21
   Glycolaldehyde [mitochondrion] + H2O [mitochondrion] + NAD+ [mitochondrion] + 13.3225 prot_Q9CZS1 [cytoplasm] -> Glycolate [mitochondrion] + 2 H+ [mitochondrion] + NADH [mitochondrion]
   Genes: Aldh1b1

38. Hydroxypyruvate Reductase (NADH)
   3 H+ + 2 3-Hydroxypyruvate + NADH + 0.0252944 prot_D3YVR7 -> 2 (S)-Glycerate + NAD+  (cytoplasm)
   Genes: Ldhc

39. Hydroxypyruvate Reductase (NADH)
   3 H+ + 2 3-Hydroxypyruvate + NADH + 0.00960148 prot_Q7TNG8 -> 2 (S)-Glycerate + NAD+  (cytoplasm)
   Genes: Ldhd

40. Hydroxypyruvate Reductase (NADH)
   3 H+ + 2 3-Hydroxypyruvate + NADH + 0.0212487 prot_A0A0N4SVV8 -> 2 (S)-Glycerate + NAD+  (cytoplasm)
   Genes: Ldhb

41. Hydroxypyruvate Reductase (NADH)
   3 H+ + 2 3-Hydroxypyruvate + NADH + 0.0422433 prot_Q8BVP2 -> 2 (S)-Glycerate + NAD+  (cytoplasm)
   Genes: Ldhal6b

42. Hydroxypyruvate Reductase (NADH)
   3 H+ + 2 3-Hydroxypyruvate + NADH + 0.0221931 prot_A0A1B0GQX5 -> 2 (S)-Glycerate + NAD+  (cytoplasm)
   Genes: Ldha

43. Hydroxypyruvate Reductase (NADH)
   3 H+ + 2 3-Hydroxypyruvate + NADH + 0.0212487 prot_A0A0N4SVV8 + 0.0221931 prot_A0A1B0GQX5 -> 2 (S)-Glycerate + NAD+  (cytoplasm)
   Genes: Ldhb and Ldha

44. Hydroxypyruvate reductase (NADPH), EC 1.1.1.79, 1.1.1.81
   H+ + 3-Hydroxypyruvate + NADPH + 79.2663 prot_B0R075 -> D-Glycerate + NADP+  (cytoplasm)
   Genes: Grhpr

45. Glycerate kinase, EC 2.7.1.165, 2.7.1.31
   ATP + D-Glycerate + 0.912804 prot_standard -> 2-Phospho-D-Glycerate + ADP + H+  (cytoplasm)

46. Ketohexokinase (D-xylulose)
   ATP + 1.32296 prot_Q9CPP1 + D-Xylulose -> ADP + H+ + D-Xylulose 1-Phosphate  (cytoplasm)
   Genes: Khk

Subsystem: Glyoxylate and dicarboxylate metabolism